186192.0 (lanl/friendlyNets): Alanine, aspartate and glutamate metabolism
Organism: Marinithermus hydrothermalis
17 reactions and 18 genes.
The model file names no subsystems; reactions are grouped by the subsystem or pathway that their identifiers have in BiGG, VMH, KEGG or MetaCyc, so a group may be only a fragment of its pathway.

reaction | equation | compartment | EC | gene rule | PMID
L-Aspartic acid:oxygen oxidoreductase (deaminating) | O2 + H2O + L-Aspartate => NH3 + H2O2 + Oxaloacetate | cytosol | 1.4.3.16, 1.4.3.2 | AEB12817.1 | -
L-Aspartate:2-oxoglutarate aminotransferase | 2-Oxoglutarate + L-Aspartate <=> L-Glutamate + Oxaloacetate | cytosol | 2.6.1.1 | AEB10798.1 or AEB10827.1 | -
L-glutamine:D-fructose-6-phosphate isomerase (deaminating) | L-Glutamine + D-fructose-6-phosphate <=> D-Glucosamine phosphate + L-Glutamate | cytosol | 2.6.1.16 | AEB10896.1 | -
L-Glutamate:NAD+ oxidoreductase (deaminating) | H2O + NAD + L-Glutamate <=> NADH + NH3 + 2-Oxoglutarate + H+ | cytosol | 1.4.1.2, 1.4.1.3, 1.4.1.4 | AEB11558.1 or AEB11557.1 | -
4-Aminobutanoate:2-oxoglutarate aminotransferase | GABA + 2-Oxoglutarate <=> 4-Oxobutanoate + L-Glutamate | cytosol | 2.6.1.19 | AEB11822.1 | -
L-Glutamate:ammonia ligase (ADP-forming) | ATP + NH3 + L-Glutamate => ADP + Phosphate + L-Glutamine + H+ | cytosol | 6.3.1.2 | AEB11762.1 | -
L-Glutamine amidohydrolase | H2O + L-Glutamine => NH3 + L-Glutamate | cytosol | 3.5.1.2, 3.5.1.38, 6.3.5.4 | AEB10975.1 or AEB12247.1 or AEB11529.1 | -
L-Glutamate:NADP+ oxidoreductase (deaminating) | H2O + NADP + L-Glutamate <=> NADPH + NH3 + 2-Oxoglutarate + H+ | cytosol | 1.4.1.3, 1.4.1.4 | AEB11558.1 or AEB11557.1 or AEB12023.1 | -
L-Glutamate:NADP+ oxidoreductase (transaminating) | NADP + 2 L-Glutamate <=> NADPH + 2-Oxoglutarate + L-Glutamine + H+ | cytosol | 1.4.1.13 | AEB12023.1 | -
(S)-1-pyrroline-5-carboxylate:NADP+ oxidoreductase | 2 H2O + NADP + 1-Pyrroline-5-carboxylate <=> NADPH + L-Glutamate + H+ | cytosol | 1.5.1.12 | AEB12863.1 | -
Carbon-dioxide:ammonia ligase (ADP-forming,carbamate-phosphorylating) | H2O + 2 ATP + CO2 + NH3 => Carbamoylphosphate + 2 ADP + Phosphate + 3 H+ | cytosol | 6.3.4.16, 6.3.4.16- | AEB12161.1 | -
L-Citrulline:L-aspartate ligase (AMP-forming) | Citrulline + ATP + L-Aspartate => PPi + AMP + 2 H+ + L-Argininosuccinate | cytosol | 6.3.4.5 | AEB11526.1 | -
2-(Nomega-L-arginino)succinate arginine-lyase (fumarate-forming) | L-Argininosuccinate <=> L-Arginine + Fumarate | cytosol | 4.3.2.1 | AEB11527.1 | -
L-Aspartate:ammonia ligase (AMP-forming) | ATP + NH3 + L-Aspartate => PPi + AMP + 2 H+ + L-Asparagine | cytosol | 6.3.1.1, 6.3.5.4 | - | -
L-Alanine:glyoxylate aminotransferase | L-Alanine + Glyoxalate <=> Pyruvate + Glycine | cytosol | 2.6.1.44 | AEB12244.1 | -
L-Alanine:NAD+ oxidoreductase (deaminating) | H2O + NAD + L-Alanine <=> NADH + NH3 + Pyruvate + H+ | cytosol | 1.4.1.1 | AEB11993.1 | -
4-aminobutyrate transaminase (pyruvate dependent) | Pyruvate + GABA => L-Alanine + 4-Oxobutanoate | cytosol | 2.6.1.-, 2.6.1.19, 2.6.1.96 | - | -

Genes: AEB12817.1, AEB11527.1, AEB12244.1, AEB10896.1, AEB11558.1, AEB11557.1, AEB11822.1, AEB11762.1, AEB12161.1, AEB10975.1, AEB12247.1, AEB11529.1, AEB12023.1, AEB11993.1, AEB10798.1, AEB10827.1, AEB11526.1, AEB12863.1